AGORA2 Streptococcus agalactiae GB00588: Heme synthesis
Organism: Streptococcus agalactiae GB00588
7 reactions and 1 gene.

reaction | equation | compartment | EC | gene rule | PMID
Ferrochelatase, Cytosol | Fe2+ + Protoporphyrin -> 2 H+ + Protoheme | cytosol | - | - | -
glutamate-1-semialdehyde aminotransferase | L-Glutamate 1-semialdehyde <-> 5-Amino-4-oxopentanoate | cytosol | 5.4.3.8 | - | -
Porphobilinogen Synthase | 2 5-Amino-4-oxopentanoate -> 2 H2O + H+ + Porphobilinogen | cytosol | 4.2.1.24 | - | -
Hydroxymethylbilane Synthase | H2O + 4 Porphobilinogen -> Hydroxymethylbilane + 4 Ammonium | cytosol | 2.5.1.61, 4.3.1.8 | - | -
Uroporphyrinogen-Iii Synthase | Hydroxymethylbilane -> H2O + Uroporphyrinogen III | cytosol | 4.2.1.75 | - | -
Uroporphyrinogen Decarboxylase (Uroporphyrinogen Iii) | 4 H+ + Uroporphyrinogen III -> 4 CO2 + Coproporphyrinogen III | cytosol | 4.1.1.37 | - | -
Coproporphyrinogen Oxidase (O2 Required) | Coproporphyrinogen III + 2 H+ + O2 -> 2 CO2 + 2 H2O + Protoporphyrinogen IX | cytosol | 1.3.3.3 | SAG0331_RS110955 | -